A KEGG organism pathway
Organism: Streptomyces sp. FR-008 (Prokaryotes > Bacteria > Actinomycetota > Streptomyces)
Genes are placed on KEGG's reference pathway by orthology. The organism may not use every step.
Only part of this genome's gene assignments is listed here.

## Reactions
L-Tyrosine => L-Tyrosyl-tRNA(Tyr). ATP + L-Tyrosine + tRNA(Tyr) <=> AMP + Diphosphate + L-Tyrosyl-tRNA(Tyr) (R02918, EC 6.1.1.1). Catalysed by tyrosyl-tRNA synthetase: SFR_5856.
L-Arginine => L-Arginyl-tRNA(Arg). ATP + L-Arginine + tRNA(Arg) <=> AMP + Diphosphate + L-Arginyl-tRNA(Arg) (R03646, EC 6.1.1.19). Catalysed by arginyl-tRNA synthetase: argS (SFR_4192).
L-Asparaginyl-tRNA(Asn) => L-Aspartyl-tRNA(Asn). L-Asparaginyl-tRNA(Asn) + L-Glutamate + Orthophosphate + ADP <=> L-Aspartyl-tRNA(Asn) + L-Glutamine + ATP + H2O (R04212, EC 6.3.5.6). Catalysed by aspartyl-tRNA(Asn)/glutamyl-tRNA(Gln) amidotransferase subunit B: gatB (SFR_1779); aspartyl-tRNA(Asn)/glutamyl-tRNA(Gln) amidotransferase subunit C: gatC (SFR_1782).
Glutaminyl-tRNA => L-Glutamyl-tRNA(Gln). Glutaminyl-tRNA + L-Glutamate + Orthophosphate + ADP <=> L-Glutamyl-tRNA(Gln) + L-Glutamine + ATP + H2O (R03905, EC 6.3.5.7). Catalysed by aspartyl-tRNA(Asn)/glutamyl-tRNA(Gln) amidotransferase subunit B: gatB; aspartyl-tRNA(Asn)/glutamyl-tRNA(Gln) amidotransferase subunit C: gatC.
Glycine => Glycyl-tRNA(Gly). ATP + Glycine + tRNA(Gly) <=> AMP + Diphosphate + Glycyl-tRNA(Gly) (R03654, EC 6.1.1.14). Catalysed by glycyl-tRNA synthetase: glyS (SFR_5185).
L-Lysine => L-Lysyl-tRNA. ATP + L-Lysine + tRNA(Lys) <=> AMP + Diphosphate + L-Lysyl-tRNA (R03658, EC 6.1.1.6). Catalysed by lysyl-tRNA synthetase, class I: SFR_4191.
L-Methionyl-tRNA + 10-Formyltetrahydrofolate <=> Tetrahydrofolate + N-Formylmethionyl-tRNA (R03940, EC 2.1.2.9). Catalysed by methionyl-tRNA formyltransferase: fmt (SFR_6259).
L-Phenylalanine => L-Phenylalanyl-tRNA(Phe). ATP + L-Phenylalanine + tRNA(Phe) <=> AMP + Diphosphate + L-Phenylalanyl-tRNA(Phe) (R03660, EC 6.1.1.20). Catalysed by phenylalanyl-tRNA synthetase beta chain: pheT (SFR_6105).
L-Proline => L-Prolyl-tRNA(Pro). ATP + L-Proline + tRNA(Pro) <=> AMP + Diphosphate + L-Prolyl-tRNA(Pro) (R03661, EC 6.1.1.15). Catalysed by prolyl-tRNA synthetase: proS (SFR_1519).
L-Serine => L-Seryl-tRNA(Ser). ATP + L-Serine + tRNA(Ser) <=> AMP + Diphosphate + L-Seryl-tRNA(Ser) (R03662, EC 6.1.1.11). Catalysed by seryl-tRNA synthetase: SFR_3521.
L-Glutamate => L-Glutamyl-tRNA(Glu). tRNA(Glu) + L-Glutamate + ATP <=> L-Glutamyl-tRNA(Glu) + Diphosphate + AMP (R05578, EC 6.1.1.17). Catalysed by glutamyl-tRNA synthetase: gltX (SFR_1698).
L-Serine => L-Seryl-tRNA(Sec). ATP + L-Serine + tRNA(Sec) <=> AMP + Diphosphate + L-Seryl-tRNA(Sec) (R08218, EC 6.1.1.11). Catalysed by seryl-tRNA synthetase: SFR_3521.

Name of this pathway: Aminoacyl-tRNA biosynthesis - Streptomyces sp. FR-008
KEGG pathway stfr00970
Class: Genetic Information Processing > Translation
